bc1001 (lanl/metconsin): Amino sugar and nucleotide sugar metabolism
Organism: an organism or community that the file does not name
3 reactions.
The model file names no subsystems; reactions are grouped by the subsystem or pathway that their identifiers have in BiGG, VMH, KEGG or MetaCyc, so a group may be only a fragment of its pathway.

reaction | equation | compartment | EC | gene rule | PMID
rxn01505_c0: N-Acetyl-D-glucosamine 1-phosphate 1,6-phosphomutase | N-Acetyl-D-glucosamine 6-phosphate => N-Acetyl-D-glucosamine1-phosphate | cytosol | 5.4.2.3 | - | -
rxn00461_c0: Phosphoenolpyruvate:UDP-N-acetyl-D-glucosamine 1-carboxyvinyl-transferase | UDP-N-acetylglucosamine + Phosphoenolpyruvate => Phosphate + UDP-N-acetylglucosamine enolpyruvate | cytosol | 2.5.1.7 | - | -
rxn02285_c0: UDP-N-acetylmuramate:NADP+ oxidoreductase | H+ + NADPH + UDP-N-acetylglucosamine enolpyruvate => UDP-MurNAc + NADP | cytosol | 1.3.1.98, 1.1.1.158 | - | -